Linoleic acid metabolism in Methylotenera sp. (strain 301)
Subsystem of Path2Models BMID000000141531, a genome-scale metabolic model of Methylotenera sp. (strain 301). It holds 1 reaction and 1 gene.
The model assigns no subsystems; reactions are grouped by the KEGG pathway of their KEGG reaction, so a group may be only a fragment of its pathway. Arrows are two-way because the pipeline did not curate directions.

- linoleate + 1-acylglycerophosphocholine <=> a 1,2-diacyl-sn-glycero-3-phosphocholine + H2O in the intracellular. Phosphatidylcholine 2-acylhydrolase (EC 3.1.1.4), encoded by M301_0416.